Nucleotide metabolism - Methylobacterium tardum
KEGG pathway mtad01232
Organism: Methylobacterium tardum (Prokaryotes > Bacteria > Alphaproteobacteria > Methylobacterium)
Derived from the reference map by orthology, which does not show that the pathway is active here.
Class: Pathway map

## Guanine ribonucleotide biosynthesis, IMP => GDP,GTP (module M00050, complete in this genome)
1. IMP => Xanthosine 5'-phosphate. IMP + NAD+ + H2O <=> Xanthosine 5'-phosphate + NADH + H+ (R01130, EC 1.1.1.205). Catalysed by IMP dehydrogenase: guaB (M6G65_00450).
2. Xanthosine 5'-phosphate => GMP. ATP + Xanthosine 5'-phosphate + Ammonia <=> AMP + Diphosphate + GMP (R01230, EC 6.3.5.2). Catalysed by GMP synthase (glutamine-hydrolysing): guaA (M6G65_14070), M6G65_29730. Alternatively: ATP + Xanthosine 5'-phosphate + L-Glutamine + H2O <=> AMP + Diphosphate + GMP + L-Glutamate (R01231, EC 6.3.5.2). Catalysed by GMP synthase (glutamine-hydrolysing): guaA, M6G65_29730.
3. GMP <=> GDP. ATP + GMP <=> ADP + GDP (R00332, EC 2.7.4.8). Catalysed by guanylate kinase: gmk (M6G65_29020).
4. GDP <=> GTP. ATP + GDP <=> ADP + GTP (R00330, EC 2.7.4.6). Catalysed by nucleoside-diphosphate kinase: ndk (M6G65_13875).

## Pyrimidine ribonucleotide biosynthesis, UMP => UDP/UTP,CDP/CTP (module M00052, complete in this genome)
1. UMP <=> UDP. ATP + UMP <=> ADP + UDP (R00158, EC 2.7.4.22). Catalysed by uridylate kinase: pyrH (M6G65_31290).
2. UDP <=> UTP. ATP + UDP <=> ADP + UTP (R00156, EC 2.7.4.6). Catalysed by nucleoside-diphosphate kinase: ndk.
3. UTP => CTP. ATP + UTP + Ammonia <=> ADP + Orthophosphate + CTP (R00571, EC 6.3.4.2). Catalysed by CTP synthase: M6G65_32720. Alternatively: ATP + UTP + L-Glutamine + H2O <=> ADP + Orthophosphate + CTP + L-Glutamate (R00573, EC 6.3.4.2). Catalysed by CTP synthase: M6G65_32720.
4. CTP <=> CDP. ATP + CDP <=> ADP + CTP (R00570, EC 2.7.4.6). Catalysed by nucleoside-diphosphate kinase: ndk.

## Adenine ribonucleotide degradation, AMP => Urate (module M00958, complete in this genome)
1. AMP => IMP. Reaction R00181. No gene is listed for this step.
2. IMP => Inosine. IMP + H2O <=> Inosine + Orthophosphate (R01126, EC 3.1.3.5). Catalysed by 5'/3'-nucleotidase: surE (M6G65_12725).
3. From the substrate of step 1: AMP => Adenosine. AMP + H2O <=> Adenosine + Orthophosphate (R00183, EC 3.1.3.5). Catalysed by 5'/3'-nucleotidase: surE.
4. Adenosine => Inosine. Adenosine + H2O <=> Inosine + Ammonia (R01560, EC 3.5.4.4). Catalysed by purine-nucleoside/S-methyl-5'-thioadenosine phosphorylase / adenosine deaminase: pgeF (M6G65_31175).
5. Inosine <=> Hypoxanthine. Inosine + Orthophosphate <=> Hypoxanthine + alpha-D-Ribose 1-phosphate (R01863, EC 2.4.2.1). Catalysed by purine-nucleoside phosphorylase: M6G65_28440; purine-nucleoside/S-methyl-5'-thioadenosine phosphorylase / adenosine deaminase: pgeF.
6. Hypoxanthine => Xanthine. Hypoxanthine + NAD+ + H2O <=> Xanthine + NADH + H+ (R01768, EC 1.17.1.4). Catalysed by xanthine dehydrogenase YagR molybdenum-binding subunit: M6G65_08970, M6G65_19850, M6G65_23760, M6G65_26325; xanthine dehydrogenase YagS FAD-binding subunit: M6G65_08460, M6G65_19845, M6G65_23765, M6G65_26330; xanthine dehydrogenase YagT iron-sulfur-binding subunit: paoA (M6G65_19840), M6G65_23770, paoA (M6G65_26335).
7. Xanthine => Urate. Xanthine + NAD+ + H2O <=> Urate + NADH + H+ (R02103, EC 1.17.1.4). Catalysed by xanthine dehydrogenase YagR molybdenum-binding subunit: M6G65_08970, M6G65_19850, M6G65_23760, M6G65_26325; xanthine dehydrogenase YagS FAD-binding subunit: M6G65_08460, M6G65_19845, M6G65_23765, M6G65_26330; xanthine dehydrogenase YagT iron-sulfur-binding subunit: paoA, M6G65_23770.

## Guanine ribonucleotide degradation, GMP => Urate (module M00959, complete in this genome)
1. GMP => Guanosine. GMP + H2O <=> Guanosine + Orthophosphate (R01227, EC 3.1.3.5). Catalysed by 5'/3'-nucleotidase: surE.
2. Guanosine <=> Guanine. Guanosine + Orthophosphate <=> Guanine + alpha-D-Ribose 1-phosphate (R02147, EC 2.4.2.1). Catalysed by purine-nucleoside phosphorylase: M6G65_28440; purine-nucleoside/S-methyl-5'-thioadenosine phosphorylase / adenosine deaminase: pgeF.
3. Guanine => Xanthine. Guanine + H2O <=> Xanthine + Ammonia (R01676, EC 3.5.4.3). Catalysed by guanine deaminase: M6G65_20165.
4. Xanthine => Urate. Reaction R02103 (M6G65_08970, M6G65_19850, M6G65_23760, M6G65_26325, M6G65_08460, M6G65_19845, M6G65_23765, M6G65_26330, paoA, M6G65_23770), as in step 7 of module M00958.

## Deoxyribonucleotide biosynthesis, ADP/GDP/CDP/UDP => dATP/dGTP/dCTP/dUTP (module M00053, partly present)
1. ADP => dADP. Reaction R02017. No gene is listed for this step.
2. dADP <=> dATP. ATP + dADP <=> ADP + dATP (R01137, EC 2.7.4.6). Catalysed by nucleoside-diphosphate kinase: ndk.
3. New starting compound: GDP => dGDP. Reaction R02019. No gene is listed for this step.
4. dGDP <=> dGTP. ATP + dGDP <=> ADP + dGTP (R01857, EC 2.7.4.6). Catalysed by nucleoside-diphosphate kinase: ndk.
5. New starting compound: CDP => dCDP. Reaction R02024. No gene is listed for this step.
6. dCDP <=> dCTP. ATP + dCDP <=> ADP + dCTP (R02326, EC 2.7.4.6). Catalysed by nucleoside-diphosphate kinase: ndk.
7. New starting compound: UDP <=> dUDP. Reaction R02018. No gene is listed for this step.
8. dUDP <=> dUTP. ATP + dUDP <=> ADP + dUTP (R02331, EC 2.7.4.6). Catalysed by nucleoside-diphosphate kinase: ndk.

## Pyrimidine deoxyribonucleotide biosynthesis, UDP => dTTP (module M00938, partly present)
1. UDP <=> dUDP. Reaction R02018. No gene is listed for this step.
2. dUDP <=> dUTP. Reaction R02331 (ndk), as in step 8 of module M00053.
3. dUTP => dUMP. Reaction R02100. No gene is listed for this step.
4. dUMP => dTMP. dUMP + 5,10-Methylenetetrahydrofolate <=> Dihydrofolate + dTMP (R02101, EC 2.1.1.45). Catalysed by thymidylate synthase: M6G65_23355.
5. dTMP => dTDP. ATP + dTMP <=> ADP + dTDP (R02094, EC 2.7.4.9). Catalysed by dTMP kinase: tmk (M6G65_08580).
6. dTDP <=> dTTP. ATP + dTDP <=> ADP + dTTP (R02093, EC 2.7.4.6). Catalysed by nucleoside-diphosphate kinase: ndk.

## Adenine ribonucleotide biosynthesis, IMP => ADP,ATP (module M00049, partly present)
1. IMP => N6-(1,2-Dicarboxyethyl)-AMP. Reaction R01135. No gene is listed for this step.
2. N6-(1,2-Dicarboxyethyl)-AMP => AMP. N6-(1,2-Dicarboxyethyl)-AMP <=> Fumarate + AMP (R01083, EC 4.3.2.2). Catalysed by adenylosuccinate lyase: purB (M6G65_18795).
3. AMP <=> ADP. ATP + AMP <=> 2 ADP (R00127, EC 2.7.4.3). Catalysed by adenylate kinase: M6G65_11970.
4. ADP <=> ATP. ATP + NDP <=> ADP + Nucleoside triphosphate (R00331, EC 2.7.4.6). Catalysed by nucleoside-diphosphate kinase: ndk.

## Further reactions
- AMP => Adenine. AMP + H2O <=> Adenine + D-Ribose 5-phosphate (R00182, EC 3.2.2.4). Catalysed by AMP nucleosidase: M6G65_14055.
- Adenine <=> AMP. AMP + Diphosphate <=> Adenine + 5-Phospho-alpha-D-ribose 1-diphosphate (R00190, EC 2.4.2.7). Catalysed by adenine phosphoribosyltransferase: M6G65_20805.
- Adenine => Hypoxanthine. Adenine + H2O <=> Hypoxanthine + Ammonia (R01244, EC 3.5.4.2). Catalysed by adenine deaminase: ade (M6G65_16765).
- Hypoxanthine => IMP. IMP + Diphosphate <=> Hypoxanthine + 5-Phospho-alpha-D-ribose 1-diphosphate (R01132, EC 2.4.2.8). Catalysed by hypoxanthine phosphoribosyltransferase: hpt (M6G65_26360).
- dGTP => Deoxyguanosine. dGTP + H2O <=> Deoxyguanosine + Triphosphate (R01856, EC 3.1.5.1). Catalysed by dGTPase: M6G65_16400.
- dGMP => Deoxyguanosine. dGMP + H2O <=> Deoxyguanosine + Orthophosphate (R01968, EC 3.1.3.5, 3.1.3.89). Catalysed by 5'/3'-nucleotidase: surE; 5'-nucleotidase: M6G65_26765.
- Deoxyguanosine <=> Guanine. Deoxyguanosine + Orthophosphate <=> Guanine + 2-Deoxy-D-ribose 1-phosphate (R01969, EC 2.4.2.1). Catalysed by purine-nucleoside phosphorylase: M6G65_28440.
- Guanine => GMP. GMP + Diphosphate <=> Guanine + 5-Phospho-alpha-D-ribose 1-diphosphate (R01229, EC 2.4.2.8). Catalysed by hypoxanthine phosphoribosyltransferase: hpt.
- dGMP <=> dGDP. ATP + dGMP <=> ADP + dGDP (R02090, EC 2.7.4.8). Catalysed by guanylate kinase: gmk.
- Uracil => UMP. UMP + Diphosphate <=> Uracil + 5-Phospho-alpha-D-ribose 1-diphosphate (R00966, EC 2.4.2.9). Catalysed by uracil phosphoribosyltransferase: upp (M6G65_18230).
- UMP => Uridine. UMP + H2O <=> Uridine + Orthophosphate (R00963, EC 3.1.3.5). Catalysed by 5'/3'-nucleotidase: surE.
- CMP => Cytidine. CMP + H2O <=> Cytidine + Orthophosphate (R00511, EC 3.1.3.5). Catalysed by 5'/3'-nucleotidase: surE.
- CMP <=> CDP. ATP + CMP <=> ADP + CDP (R00512, EC 2.7.4.25). Catalysed by CMP/dCMP kinase: cmk (M6G65_19105).
- Cytidine => Uridine. Cytidine + H2O <=> Uridine + Ammonia (R01878, EC 3.5.4.5). Catalysed by cytidine deaminase: cdd (M6G65_28435).
- dUMP => dUDP. ATP + dUMP <=> ADP + dUDP (R02098, EC 2.7.4.9). Catalysed by dTMP kinase: tmk.
- dUMP => Deoxyuridine. dUMP + H2O <=> Deoxyuridine + Orthophosphate (R02102, EC 3.1.3.5, 3.1.3.89). Catalysed by 5'/3'-nucleotidase: surE; 5'-nucleotidase: M6G65_26765.
- dCMP => Deoxycytidine. dCMP + H2O <=> Deoxycytidine + Orthophosphate (R01664, EC 3.1.3.5, 3.1.3.89). Catalysed by 5'/3'-nucleotidase: surE; 5'-nucleotidase: M6G65_26765.
- dCMP <=> dCDP. ATP + dCMP <=> ADP + dCDP (R01665, EC 2.7.4.25). Catalysed by CMP/dCMP kinase: cmk.
- Deoxycytidine => Deoxyuridine. Deoxycytidine + H2O <=> Deoxyuridine + Ammonia (R02485, EC 3.5.4.5). Catalysed by cytidine deaminase: cdd.
- dCTP => dUTP. dCTP + H2O <=> dUTP + Ammonia (R02325, EC 3.5.4.13). Catalysed by dCTP deaminase: M6G65_12890.
- dTMP => Thymidine. dTMP + H2O <=> Thymidine + Orthophosphate (R01569, EC 3.1.3.5, 3.1.3.89). Catalysed by 5'/3'-nucleotidase: surE; 5'-nucleotidase: M6G65_26765.
- Thymidine <=> Thymine. Thymidine + Orthophosphate <=> Thymine + 2-Deoxy-D-ribose 1-phosphate (R01570, EC 2.4.2.4). Catalysed by thymidine phosphorylase: deoA (M6G65_28450).
- dTTP => dTMP. dTTP + H2O <=> dTMP + Diphosphate (R11323, EC 3.6.1.9, 3.6.1.-). Catalysed by nucleoside triphosphate diphosphatase: mazG (M6G65_09510); nucleoside triphosphate pyrophosphatase: M6G65_18140.
- Adenosine <=> Adenine. Adenosine + Orthophosphate <=> Adenine + alpha-D-Ribose 1-phosphate (R01561, EC 2.4.2.1). Catalysed by purine-nucleoside phosphorylase: M6G65_28440; purine-nucleoside/S-methyl-5'-thioadenosine phosphorylase / adenosine deaminase: pgeF.
- Xanthine => Xanthosine 5'-phosphate. Xanthosine 5'-phosphate + Diphosphate <=> Xanthine + 5-Phospho-alpha-D-ribose 1-diphosphate (R02142, EC 2.4.2.8). Catalysed by hypoxanthine phosphoribosyltransferase: hpt.
- Xanthosine 5'-phosphate => Xanthosine. Xanthosine 5'-phosphate + H2O <=> Xanthosine + Orthophosphate (R02719, EC 3.1.3.5). Catalysed by 5'/3'-nucleotidase: surE.
- Xanthosine <=> Xanthine. Xanthosine + Orthophosphate <=> Xanthine + alpha-D-Ribose 1-phosphate (R02297, EC 2.4.2.1). Catalysed by purine-nucleoside phosphorylase: M6G65_28440.
- ATP => AMP. ATP + H2O <=> AMP + Diphosphate (R00087, EC 3.6.1.9). Catalysed by nucleoside triphosphate diphosphatase: mazG.
- GTP => GMP. GTP + H2O <=> GMP + Diphosphate (R00426, EC 3.6.1.9). Catalysed by nucleoside triphosphate diphosphatase: mazG.
- UTP => UMP. UTP + H2O <=> UMP + Diphosphate (R00662, EC 3.6.1.9, 3.6.1.-). Catalysed by nucleoside triphosphate diphosphatase: mazG; nucleoside triphosphate pyrophosphatase: M6G65_18140.
- CTP => CMP. CTP + H2O <=> CMP + Diphosphate (R00515, EC 3.6.1.9, 3.6.1.-). Catalysed by nucleoside triphosphate diphosphatase: mazG; nucleoside triphosphate pyrophosphatase: M6G65_18140.
- XTP => Xanthosine 5'-phosphate. XTP + H2O <=> Xanthosine 5'-phosphate + Diphosphate (R02720, EC 3.6.1.66). Catalysed by XTP/dITP diphosphohydrolase: rdgB (M6G65_18080).
- dIDP <=> dITP. ATP + dIDP <=> ADP + dITP (R03530, EC 2.7.4.6). Catalysed by nucleoside-diphosphate kinase: ndk.
- dITP => 2'-Deoxyinosine 5'-phosphate. dITP + H2O <=> 2'-Deoxyinosine 5'-phosphate + Diphosphate (R03531, EC 3.6.1.66). Catalysed by XTP/dITP diphosphohydrolase: rdgB.
- 2'-Deoxyinosine 5'-phosphate => Deoxyinosine. 2'-Deoxyinosine 5'-phosphate + H2O <=> Deoxyinosine + Orthophosphate (R12958, EC 3.1.3.5, 3.1.3.89). Catalysed by 5'/3'-nucleotidase: surE; 5'-nucleotidase: M6G65_26765.
- Deoxyinosine <=> Hypoxanthine. Deoxyinosine + Orthophosphate <=> Hypoxanthine + 2-Deoxy-D-ribose 1-phosphate (R02748, EC 2.4.2.1). Catalysed by purine-nucleoside phosphorylase: M6G65_28440.
- IDP <=> ITP. ATP + IDP <=> ADP + ITP (R00722, EC 2.7.4.6). Catalysed by nucleoside-diphosphate kinase: ndk.
- dAMP <=> dADP. ATP + dAMP <=> ADP + dADP (R01547, EC 2.7.4.3). Catalysed by adenylate kinase: M6G65_11970.
- dAMP => Deoxyadenosine. dAMP + H2O <=> Deoxyadenosine + Orthophosphate (R02088, EC 3.1.3.5, 3.1.3.89). Catalysed by 5'/3'-nucleotidase: surE; 5'-nucleotidase: M6G65_26765.
- Deoxyadenosine <=> Adenine. Deoxyadenosine + Orthophosphate <=> Adenine + 2-Deoxy-D-ribose 1-phosphate (R02557, EC 2.4.2.1). Catalysed by purine-nucleoside phosphorylase: M6G65_28440.

## Modules complete in this genome
- Guanine ribonucleotide biosynthesis, IMP => GDP,GTP (M00050)
- Pyrimidine ribonucleotide biosynthesis, UMP => UDP/UTP,CDP/CTP (M00052)
- Guanine ribonucleotide degradation, GMP => Urate (M00959)
- Adenine ribonucleotide degradation, AMP => Urate (M00958)
